Vitamin B12 metabolism in Acinetobacter pittii ANC 4050
Subsystem of AGORA2 Acinetobacter pittii ANC 4050, a genome-scale metabolic model of Acinetobacter pittii ANC 4050, version 2.01. It holds 14 reactions and 9 genes.

- ATP + Cobinamide + H+ <-> Adenosyl cobinamide + triphosphate(5-) in the cytosol. Cobinamide adenyltransferase (EC 2.5.1.17), no gene assigned.
- Adenosyl cobinamide + ATP -> Adenosyl cobinamide phosphate + ADP + H+ in the cytosol. Adenosyl cobinamide kinase (EC 2.7.1.156), encoded by F931_RS09370.
- Adenosyl cobinamide phosphate + GTP + H+ -> Adenosine-GDP-cobinamide + Diphosphate in the cytosol. Adenosyl cobinamide phosphate guanyltransferase (EC 2.7.1.156), encoded by 1217691.3.1076_35.peg.
- Adenosine-GDP-cobinamide + N1-(alpha-D-ribosyl)-5,6-dimethylbenzimidazole -> Adenosylcobalamin + GMP + H+ in the cytosol. Adenosylcobalamin 5-phosphate synthase (EC 3.1.3.73), encoded by 1217691.3.1072_37.peg.
- Adenosyl cobinamide + GTP -> Adenosyl cobinamide phosphate + GDP + H+ in the cytosol. Adenosyl cobinamide kinase (GTP) (EC 2.7.1.156), encoded by F931_RS09370.
- 2 ATP + 2 L-glutamine + 2 H2O + Hydrogenobyrinate -> 2 ADP + 2 L-glutamate + 2 H+ + Hydrogenobyrinate a,c diamide + 2 phosphate in the cytosol. Coenzyme B12 biosynthesis/Uroporphyrinogen III to Coenzyme B12, encoded by WP_031945519.1.
- 2 S-Adenosyl-L-methionine + Coproporphyrinogen III -> 2 CO2 + 2 5-Deoxyadenosine + 2 L-methionine + Protoporphyrinogen IX in the cytosol. Oxygen Independent coproporphyrinogen-III oxidase (EC 1.3.99.22), no gene assigned.
- 3 Fumarate + Protoporphyrinogen IX -> Protoporphyrin + 3 Succinate in the cytosol. protoporphyrinogen oxidase (anaerobic) (EC 1.3.3.4), no gene assigned.
- ATP + Cob(I)yrinate a,c diamide + H+ -> Adenosyl cobyrinate diamide + triphosphate(5-) in the cytosol. cob(I)yrinic acid a,c-diamide adenosyltransferase (EC 2.5.1.17), encoded by 1217691.3.3352_30.peg.
- N1-(5-Phospho-alpha-D-ribosyl)-5,6-dimethylbenzimidazole + H2O -> phosphate + N1-(alpha-D-ribosyl)-5,6-dimethylbenzimidazole in the cytosol. alpha-ribazole 5-phosphate phosphatase (EC 3.1.3.-), encoded by F931_RS08690 or F931_RS09360.
- S-Adenosyl-L-methionine + Uroporphyrinogen III <-> S-Adenosyl-L-homocysteine + H+ + Precorrin 1 in the cytosol. S adenosyl L methionine uroporphyrinogen III C methyltransferase, encoded by F931_RS21670.
- S-Adenosyl-L-methionine + Precorrin 1 <-> S-Adenosyl-L-homocysteine + dihydrosirohydrochlorin in the cytosol. S adenosyl L methionine precorrin 1 C methyltransferase, encoded by F931_RS21670.
- dihydrosirohydrochlorin + NAD+ -> H+ + NADH + sirohydrochlorin in the cytosol. sirohydrochlorin dehydrogenase (NAD) (EC 1.3.1.76, 2.1.1.107), encoded by 1217691.3.3506_1_2.peg or 1217691.3.3506_1_2.peg.
- Fe2+ + sirohydrochlorin -> 3 H+ + Siroheme in the cytosol. sirohydrochlorin ferrochelatase (EC 2.1.1.107, 1.3.1.76, 4.99.1.4), encoded by F931_RS21670.

Genes: 1217691.3.1076_35.peg, F931_RS09370, 1217691.3.1072_37.peg, WP_031945519.1, 1217691.3.3352_30.peg, F931_RS21670, F931_RS08690, F931_RS09360, 1217691.3.3506_1_2.peg